Path2Models BMID000000142056: Carbon fixation pathways in prokaryotes
Organism: Desulfovibrio piezophilus (strain DSM 21447 / JCM 15486 / C1TLV30)
22 reactions and 62 genes.
The model assigns no subsystems; reactions are grouped by the KEGG pathway of their KEGG reaction, so a group may be only a fragment of its pathway. Arrows are two-way because the pipeline did not curate directions.

- ADP + phosphate + succinyl-CoA(5-) <=> CoA + succinate(2-) + ATP in the intracellular. Succinate:CoA ligase (ADP-forming) (EC 6.2.1.4, 6.2.1.5), encoded by BN4_10415.
- H(+) + succinate(2-) + FAD <=> H(+) + FADH2 + fumarate(2-) in the intracellular. Succinate:(acceptor) oxidoreductase (EC 1.3.5.1, 1.3.99.1), encoded by BN4_10022 or BN4_10023 or BN4_10024 or BN4_10580 or BN4_10581 or BN4_10582.
- H2O + fumarate(2-) <=> (S)-malate in the intracellular. (S)-malate hydro-lyase (fumarate-forming) (EC 4.2.1.2), encoded by BN4_10025 or BN4_10026 or BN4_10583 or BN4_10584 or BN4_12283.
- succinyl-CoA(5-) + (S)-malate <=> (S)-malyl-CoA + succinate(2-) in the intracellular. succinyl-CoA:malate CoA-transferase (EC 2.8.3.-), encoded by BN4_10415.
- H2O + cis-aconitate(3-) <=> isocitrate(3-) in the intracellular. isocitrate hydro-lyase (cis-aconitate-forming) (EC 4.2.1.3), encoded by BN4_11851.
- CO(2) + 2-oxoglutarate + NADPH <=> NADP(+) + isocitrate(3-) in the intracellular. Isocitrate:NADP+ oxidoreductase (decarboxylating) (EC 1.1.1.42), encoded by BN4_11407.
- (6R)-5,10-methylenetetrahydrofolate + NADP(+) <=> (6R)-5,10-methenyltetrahydrofolate + NADPH in the intracellular. 5,10-methylenetetrahydrofolate:NADP+ oxidoreductase (EC 1.5.1.5), encoded by BN4_11818.
- H2O + (6R)-5,10-methenyltetrahydrofolate <=> H(+) + 10-formyltetrahydrofolate(2-) in the intracellular. 5,10-Methenyltetrahydrofolate 5-hydrolase (decyclizing) (EC 3.5.4.9, 6.3.4.3), encoded by BN4_11818.
- ATP + formate + (6S)-5,6,7,8-tetrahydrofolate <=> 10-formyltetrahydrofolate(2-) + ADP + phosphate in the intracellular. Formate:tetrahydrofolate ligase (ADP-forming) (EC 3.5.4.9, 6.3.4.3), encoded by BN4_11933 or BN4_20288 or BN4_20295.
- formate + NADP(+) <=> CO(2) + NADPH in the intracellular. formate:NADP+ oxidoreductase (EC 1.2.1.2, 1.2.1.43), encoded by BN4_11195 or BN4_11196 or BN4_12492 or BN4_12493 or BN4_12494 or BN4_20158 or BN4_20159 or BN4_20160.
- 2 H(+) + CO(2) + 2 reduced ferredoxin + succinyl-CoA(5-) <=> CoA + 2 oxidized ferredoxin + 2-oxoglutarate in the intracellular. 2-oxoglutarate:ferredoxin oxidoreductase (decarboxylating) (EC 1.2.7.3), encoded by BN4_10251 or BN4_10252 or BN4_10602 or BN4_10603 or BN4_10604 or BN4_10605 or BN4_12202 or BN4_12203 or BN4_12204 or BN4_12205 or BN4_10787.
- CO(2) + reduced ferredoxin <=> oxidized ferredoxin + H2O + carbon monoxide(1+) in the intracellular. carbon-monoxide,water:ferredoxin oxidoreductase (EC 1.2.7.4), encoded by BN4_11185 or BN4_11760 or BN4_20190 or BN4_20191.
- H(+) + CO(2) + reduced ferredoxin + acetyl-CoA(4-) <=> CoA + oxidized ferredoxin + pyruvate in the intracellular. pyruvate:ferredoxin 2-oxidoreductase (CoA-acetylating) (EC 1.2.7.-, 1.2.7.1), encoded by BN4_10787 or BN4_11150 or BN4_20348 or BN4_20350 or BN4_20351 or BN4_10594 or BN4_20322.
- pyruvate + ATP + bicarbonate <=> H(+) + oxaloacetate + ADP + phosphate in the intracellular. Pyruvate:carbon-dioxide ligase (ADP-forming) (EC 6.4.1.1), encoded by BN4_10419.
- CoA + citrate + ATP <=> acetyl-CoA(4-) + oxaloacetate + ADP + phosphate in the intracellular. acetyl-CoA:oxaloacetate C-acetyltransferase [(pro-S)-carboxymethyl-forming, ADP-phosphorylating] (EC 2.3.3.8, 4.1.3.6), encoded by BN4_20216.
- diphosphate(3-) + AMP + acetyl-CoA(4-) <=> CoA + acetate + ATP in the intracellular. Acetate:CoA ligase (AMP-forming) (EC 6.2.1.1), encoded by BN4_12054 or BN4_12384 or BN4_12584.
- acetyl phosphate(2-) + ADP <=> acetate + ATP in the intracellular. ATP:acetate phosphotransferase (EC 2.7.2.1, 2.7.2.15), encoded by BN4_10593 or BN4_20327.
- CoA + acetyl phosphate(2-) <=> acetyl-CoA(4-) + phosphate in the intracellular. acetyl-CoA:phosphate acetyltransferase (EC 2.3.1.8), encoded by BN4_20326.
- H(+) + malonyl-CoA(5-) + ADP + phosphate <=> acetyl-CoA(4-) + ATP + bicarbonate in the intracellular. Acetyl-CoA:carbon-dioxide ligase (ADP-forming) (EC 6.4.1.2), encoded by BN4_10265.
- H2O + pyruvate + ATP <=> 2 H(+) + AMP + phosphoenolpyruvate + phosphate in the intracellular. ATP:pyruvate,water phosphotransferase (EC 2.7.9.2), encoded by BN4_10420 or BN4_10697 or BN4_20024 or BN4_20088 or BN4_11590.
- H2O + cis-aconitate(3-) <=> citrate in the intracellular. citrate hydro-lyase (cis-aconitate-forming) (EC 4.2.1.3, 4.2.1.4), encoded by BN4_11851.
- H(+) + NADH(2-) + (6R)-5,10-methylenetetrahydrofolate <=> 5-methyltetrahydrofolate(2-) + NAD(+) in the intracellular. 5-methyltetrahydrofolate:NAD+ oxidoreductase (EC 1.5.1.20), encoded by BN4_10121.